AGORA2 Klebsiella pneumoniae 646 1568: Vitamin A metabolism
Organism: Klebsiella pneumoniae 646 1568
6 reactions and 20 genes.
Reactions are grouped by the subsystem they have in other AGORA2 strains.

reaction | equation | compartment | EC | gene rule | PMID
RDH1: Retinol Dehydrogenase (All-Trans) | NAD+ + All-trans-Retinol ⇌ H+ + NADH + All-trans-Retinal | cytoplasm | 1.1.1.1, 1.1.1.105 | WP_002886990.1 or WP_002901714.1 or J054_RS06875 or WP_004151585.1 or WP_002901258.1 or J054_RS18480 or J054_RS22195 or J054_RS22515 or J054_RS18205 or WP_004151427.1 or WP_004151164.1 or J054_RS00070 or WP_002904422.1 or J054_RS0126255 | -
RADH: Retinal Dehydrogenase | H2O + NAD+ + All-trans-Retinal → 2 H+ + NADH + all-trans-retinoate | cytoplasm | 1.2.1.36 | WP_004151587.1 or J054_RS15550 | -
RETI1: Retinol Isomerase (11-Cis) | All-trans-Retinol ⇌ 11-cis-retinol | cytoplasm | 5.2.1.7 | WP_002922909.1 | -
HMR_6671: Long-Chain-Alcohol O-Fatty-Acyltransferase | Palmitoyl-CoA (n-C16:0CoA) + 11-cis-retinol ⇌ 11-Cis-Retinyl-Palmitate + CoA | cytoplasm | 2.3.1.75, 2.3.1.76, 2.3.1.135 | WP_002913722.1 or WP_002913196.1 or J054_RS00975 | -
RTNLAT: Acyl-CoA:retinol O-acyltransferase | Acyl coenzyme A + All-trans-Retinol ⇌ Retinyl Ester + CoA + H+ | cytoplasm | - | WP_002913722.1 or J054_RS00975 or WP_002913196.1 | -
RTNLOR: retinal:NAD+ oxidoreductase | 9-cis-Retinal + H2O + NAD+ ⇌ 9-cis-retinoate + 2 H+ + NADH | cytoplasm | - | WP_004151587.1 or J054_RS15550 | -